AGORA2 Klebsiella pneumoniae UHKPC23: Benzoate degradation
Organism: Klebsiella pneumoniae UHKPC23
19 reactions and 27 genes.
Reactions are grouped by the subsystem they have in other AGORA2 strains.

1. 2-Oxo-2,5-dihydrofuran-5-acetate delta3-delat2-isomerase (25K5O2AI), EC 5.3.3.4
   Muconolactone ⇌ 5-Oxo-4,5-dihydrofuran-2-acetate  (cytoplasm)
   Genes: HK30_RS07720

2. 3-oxoadipate enol-lactone hydrolase (OXOAEL), EC 3.1.1.24
   5-Oxo-4,5-dihydrofuran-2-acetate + H2O → 3-Oxoadipate + H+  (cytoplasm)
   Genes: HK30_RS25205

3. 4-oxalocrotonate tautomerase (2HMCOXT), EC 5.3.2.6
   2-Hydroxymuconate ⇌ 4-Oxalocrotonate  (cytoplasm)
   Genes: HK30_RS26230

4. protocatechuate 3,4-dioxygenase (34DCCBR), EC 1.13.11.3
   Protocatechuate + O2 → 3-Carboxy-cis,cis-muconate + 2 H+  (cytoplasm)
   Genes: HK30_RS08105 or HK30_RS08100

5. 2-Carboxy-2,5-dihydro-5-oxofuran-2-acetate lyase (decyclizing) (PCAB), EC 5.5.1.2
   2-Carboxy-2,5-dihydro-5-oxofuran-2-acetate ⇌ 3-Carboxy-cis,cis-muconate + H+  (cytoplasm)
   Genes: WP_004151557.1 or HK30_RS25200

6. benzoate 1,2-dioxygenase (BZ12DOX), EC 1.14.12.10
   benzoate + H+ + NADH + O2 → cis-1,2-dihydroxycyclohexa-3,5-diene-1-carboxylate + NAD+  (cytoplasm)
   Genes: HK30_RS07705 or HK30_RS07710 or WP_004151769.1

7. 1,2-dihydrodihydroxybenzoate dehydrogenase (BZDIOLDH), EC 1.3.1.25
   cis-1,2-dihydroxycyclohexa-3,5-diene-1-carboxylate + NAD+ → Catechol + CO2 + H+ + NADH  (cytoplasm)
   Genes: HK30_RS07695 or WP_002893888.1

8. catechol 1,2-dioxygenase (CATDOX), EC 1.13.11.1
   Catechol + O2 → cis,cis-Muconate + H+  (cytoplasm)
   Genes: WP_002906469.1 or HK30_RS07715 or WP_002906469.1 or HK30_RS07715

9. muconate cycloisomerase (MUCCYCI), EC 5.5.1.1
   cis,cis-Muconate + H+ ⇌ mucolactone  (cytoplasm)
   Genes: WP_004151233.1 or HK30_RS07725

10. Benzoate 1,2-dioxygenase, NADP (BZ12DOXy), EC 1.14.12.10
   benzoate + H+ + NADPH + O2 → cis-1,2-dihydroxycyclohexa-3,5-diene-1-carboxylate + NADP+  (cytoplasm)
   Genes: HK30_RS07705 or HK30_RS07710 or WP_004151769.1

11. benzoate 1,2-dioxygenase (BZDOG)
   H+ + NADH + O2 + Toluate → cis-1,2-Dihydroxy-4-methylcyclohexa-3,5-diene-1-carboxylate + NAD+  (cytoplasm)
   Genes: HK30_RS21450

12. benzoylformate carboxy-lyase (BZLFCL)
   Benzoylformate + H+ ⇌ Benzaldehyde + CO2  (cytoplasm)
   Genes: HK30_RS21460 or HK30_RS05320

13. benzoate,NADH:oxygen oxidoreductase (1,2-hydroxylating) (BZOR)
   benzoate + H+ + NADH + O2 → 1,2-Dihydroxycyclohexa-3,5-diene-1-carboxylate + NAD+  (cytoplasm)
   Genes: WP_004151769.1

14. benzoate 1,2-dioxygenase (BZT12DOG)
   H+ + m-toluate + NADH + O2 → 1,6-Dihydroxy-5-methylcyclohexa-2,4-dienecarboxylate + NAD+  (cytoplasm)
   Genes: HK30_RS21450

15. 4-Carboxy-2-hydroxymuconate semialdehyde Hydrolase (CHMSAH)
   4-Carboxy-2-hydroxymuconate semialdehyde + H2O ⇌ 4-Carboxy-2-oxo-4-pentenoate + Formate + H+  (cytoplasm)
   Genes: HK30_RS00825

16. 4-carboxymuconolactone decarboxylase (CMLDC), EC 4.1.1.44
   2-Carboxy-2,5-dihydro-5-oxofuran-2-acetate + H+ → 5-Oxo-4,5-dihydrofuran-2-acetate + CO2  (cytoplasm)
   Genes: WP_004143067.1 or WP_002916291.1 or HK30_RS11630 or HK30_RS25210 or HK30_RS09975 or WP_002882947.1 or HK30_RS01455

17. catechol:oxygen 1,2-oxidoreductase (CTCHLOOR)
   3-Chlorocatechol + O2 ⇌ 2-Chloro-cis,cis-muconate + 2 H+  (cytoplasm)
   Genes: WP_002906469.1 or HK30_RS07715

18. catechol:oxygen 1,2-oxidoreductase (CTCHLOR)
   O2 + 3,4,6-Trichlorocatechol ⇌ 2 H+ + 2,3,5-Trichloro-cis,cis-muconate  (cytoplasm)
   Genes: HK30_RS07715 or WP_002906469.1

19. catechol 1,2-dioxygenase (CTCLDO)
   4-Chlorocatechol + O2 ⇌ 3-Chloro-cis,cis-muconate + 2 H+  (cytoplasm)
   Genes: HK30_RS07715 or WP_002906469.1

Genes: HK30_RS07720, HK30_RS26230, HK30_RS08105, HK30_RS08100, HK30_RS07705, HK30_RS07710, WP_004151769.1, HK30_RS07695, WP_002893888.1, HK30_RS21450, HK30_RS21460, HK30_RS05320, WP_002906469.1, HK30_RS07715, HK30_RS00825, WP_004143067.1, WP_002916291.1, HK30_RS11630, HK30_RS25210, HK30_RS09975, WP_002882947.1, HK30_RS01455, WP_004151233.1, HK30_RS07725, HK30_RS25205, WP_004151557.1, HK30_RS25200